One subsystem of Pseudomonas_aeruginosa_F34365_SEED_model (liaochen1988/Source_code_for_Pseudomonas_Metabolomics_Paper), a genome-scale metabolic model of Pseudomonas aeruginosa: 5 reactions and 6 genes.
The model file names no subsystems; reactions are grouped by the subsystem or pathway that their identifiers have in BiGG, VMH, KEGG or MetaCyc, so a group may be only a fragment of its pathway.

reaction | equation | compartment | EC | gene rule | PMID
ATP:acetate phosphotransferase | ATP + Acetate <=> ADP + Acetylphosphate | cytosol_0 | 2.7.2.1, 2.7.2.15 | fig|287.6616.peg.4519 | -
acetyl CoA phosphate acetyltransferase | Phosphate + Acetyl-CoA <=> CoA + Acetylphosphate | cytosol_0 | 2.3.1.8 | fig|287.6616.peg.4520 | -
acetyl phosphate sulfite S acetyltransferase acyl phosphate hydrolysing 2 oxoethyl forming | Phosphate + Sulfoacetaldehyde <=> Sulfite + Acetylphosphate | cytosol_0 | 2.3.3.15 | fig|287.6616.peg.4558 | -
L-arginine:taurine amidinotransferase | L-Arginine + Taurine <=> Ornithine + Taurocyamine | cytosol_0 | 2.1.4.1 | fig|287.6616.peg.2290 | -
Taurine, 2-oxoglutarate:O2 oxidoreductase (sulfite-forming) | O2 + 2-Oxoglutarate + Taurine => CO2 + Succinate + Sulfite + Aminoacetaldehyde | cytosol_0 | 1.14.11.17 | fig|287.6616.peg.1029 or fig|287.6616.peg.2860 | -

Genes: fig|287.6616.peg.4519, fig|287.6616.peg.2290, fig|287.6616.peg.4520, fig|287.6616.peg.4558, fig|287.6616.peg.1029, fig|287.6616.peg.2860

Subsystem: Taurine and hypotaurine metabolism